Path2Models BMID000000142374: Pentose and glucuronate interconversions
Organism: Zymomonas mobilis subsp. mobilis (strain ATCC 10988 / DSM 424 / LMG 404 / NCIMB 8938 / NRRL B-806 / ZM1)
3 reactions and 3 genes.
The model assigns no subsystems; reactions are grouped by the KEGG pathway of their KEGG reaction, so a group may be only a fragment of its pathway. Arrows are two-way because the pipeline did not curate directions.

- D-xylulose 5-phosphate(2-) <-> D-ribulose 5-phosphate(2-) in the intracellular. D-Ribulose-5-phosphate 3-epimerase (EC 5.1.3.1), encoded by Zmob_1180.
- H(+) + diphosphate(3-) + UDP-D-glucose(2-) <-> H(+) + UTP (3-) + alpha-D-glucose 1-phosphate(2-) in the intracellular. UTP:alpha-D-glucose-1-phosphate uridylyltransferase (EC 2.7.7.9), encoded by Zmob_1379.
- H2O + UDP-D-glucose(2-) + 2 NAD(+) <-> 3 H(+) + 2 NADH(2-) + UDP-alpha-D-glucuronate(3-) in the intracellular. UDP-glucose:NAD+ 6-oxidoreductase (EC 1.1.1.22), encoded by Zmob_0475.

Genes: Zmob_1180, Zmob_1379, Zmob_0475